A KEGG organism pathway
Organism: Methylacidimicrobium sp. B4
Projected from a reference pathway through KEGG orthologs, so not all of it need apply to this organism.
Only part of this genome's gene assignments is listed here.

[Reactions]
- 5'-Phosphoribosyl-N-formylglycinamide => 2-(Formamido)-N1-(5'-phosphoribosyl)acetamidine. ATP + 5'-Phosphoribosyl-N-formylglycinamide + L-Glutamine + H2O <=> ADP + Orthophosphate + 2-(Formamido)-N1-(5'-phosphoribosyl)acetamidine + L-Glutamate (R04463, EC 6.3.5.3). Catalysed by phosphoribosylformylglycinamidine synthase subunit PurL: purL (MacB4_09545).
- Xanthosine 5'-phosphate => GMP. ATP + Xanthosine 5'-phosphate + Ammonia <=> AMP + Diphosphate + GMP (R01230, EC 6.3.5.2). Catalysed by GMP synthase (glutamine-hydrolysing): guaA (MacB4_07960).
- Xanthosine 5'-phosphate => GMP. ATP + Xanthosine 5'-phosphate + L-Glutamine + H2O <=> AMP + Diphosphate + GMP + L-Glutamate (R01231, EC 6.3.5.2). Catalysed by GMP synthase (glutamine-hydrolysing): guaA.
- ATP => AMP. ATP + H2O <=> AMP + Diphosphate (R00087, EC 3.6.1.9). Catalysed by nucleoside triphosphate diphosphatase: mazG (MacB4_02885).
- GTP => GMP. GTP + H2O <=> GMP + Diphosphate (R00426, EC 3.6.1.9). Catalysed by nucleoside triphosphate diphosphatase: mazG.
- ITP => IMP. ITP + H2O <=> IMP + Diphosphate (R00720, EC 3.6.1.66, 3.6.1.8). Catalysed by nucleoside triphosphate diphosphatase: mazG.

Name of this pathway: Purine metabolism - Methylacidimicrobium sp. B4
KEGG pathway mehb00230
Class: Metabolism > Nucleotide metabolism

[Modules complete in this genome]
- De novo purine biosynthesis, PRPP + glutamine => IMP (M00048)
